One subsystem of Yersinia pestis CO92_GCF_000009065.1.seed (wupeng1998/PEAR), a genome-scale metabolic model of Yersinia pestis CO92: 159 reactions and 265 genes (part 2 of 2).
The model file names no subsystems; reactions are grouped by the subsystem or pathway that their identifiers have in BiGG, VMH, KEGG or MetaCyc, so a group may be only a fragment of its pathway.

78. ATP phosphohydrolase (polar-amino-acid-importing), EC 3.6.3.21
   H2O [cytosol] + ATP [cytosol] + L-Glutamate [extracellular] => ADP [cytosol] + Phosphate [cytosol] + L-Glutamate [cytosol] + H+ [cytosol]
   Genes: YPO_RS14020 [WP_002210336.1] or YPO_RS14030 [WP_002210338.1] or gltK [WP_002210337.1] or YPO_RS14035 [WP_002210339.1]

79. Isethionate transport via ABC system
   H2O [cytosol] + ATP [cytosol] + Isethionate [extracellular] => ADP [cytosol] + Phosphate [cytosol] + H+ [cytosol] + Isethionate [cytosol]
   Genes: ssuB [WP_002210036.1] or ssuC [WP_002213853.1] or YPO_RS19105 [WP_002210033.1]

80. butanesulfonate transport via ABC system
   H2O [cytosol] + ATP [cytosol] + butanesulfonate [extracellular] => ADP [cytosol] + Phosphate [cytosol] + H+ [cytosol] + butanesulfonate [cytosol]
   Genes: ssuB [WP_002210036.1] or ssuC [WP_002213853.1] or YPO_RS19105 [WP_002210033.1]

81. Glycine betaine transport via ABC system, EC 3.A.1.12.-
   H2O [cytosol] + ATP [cytosol] + BET [extracellular] => ADP [cytosol] + Phosphate [cytosol] + H+ [cytosol] + BET [cytosol]
   Genes: WP_002210803.1 or YPO_RS07000 [WP_002210802.1] or YPO_RS06995 [WP_002210801.1] or proV [WP_002212210.1] or proW [WP_002212209.1] or proX [WP_002215933.1]

82. Glycine betaine transport via proton symport, reversible, EC 2.A.1.6.-
   H+ [extracellular] + BET [extracellular] <=> H+ [cytosol] + BET [cytosol]
   Genes: YPO_RS13470 [WP_002210215.1] or YPO_RS03325 [WP_002209244.1]

83. Inorganic phosphate transporter, EC 2.A.20.-.-
   Phosphate [cytosol] + H+ [cytosol] => Phosphate [extracellular] + H+ [extracellular]
   Genes: pitA [WP_002209526.1]

84. L-tryptophan transport in via proton symport, EC 2.A.3.1.-
   L-Tryptophan [extracellular] + H+ [extracellular] <=> L-Tryptophan [cytosol] + H+ [cytosol]
   Genes: YPO_RS18075 [WP_002209327.1] or mtr [WP_002208812.1]

85. formate transport in via proton symport
   Formate [extracellular] + H+ [extracellular] <=> Formate [cytosol] + H+ [cytosol]
   Genes: focA [WP_002211331.1]

86. formate dehydrogenase (quinone-8: 2 protons), EC 1.2.2.1
   Formate [cytosol] + 3 H+ [cytosol] + Ubiquinone-8 [cytosol] => CO2 [cytosol] + 2 H+ [extracellular] + Ubiquinol-8 [cytosol]
   Genes: fdxH [WP_002209611.1] and fdnG [WP_002228725.1] and fdoI [WP_002209610.1] and fdhF [WP_002209120.1]

87. sulfate-transporting ATPase, EC 3.6.3.25
   H2O [cytosol] + ATP [cytosol] + Sulfate [extracellular] => ADP [cytosol] + Phosphate [cytosol] + Sulfate [cytosol] + H+ [cytosol]
   Genes: cysZ [WP_002213487.1] or (cysT [WP_002208511.1] and cysW [WP_002208510.1] and cysA [WP_002208509.1] and YPO_RS16065 [WP_002208512.1])

88. Proton sodium antiport
   H+ [cytosol] + Na+ [extracellular] <=> H+ [extracellular] + Na+ [cytosol]
   Genes: nhaB [WP_002211689.1] or nhaA [WP_002220711.1] or YPO_RS18850 [WP_002210120.1]

89. Nitrate reductase (Menaquinol-8) (periplasm)
   2 H+ [cytosol] + Nitrate [cytosol] + Menaquinol 8 [cytosol] <=> H2O [cytosol] + 2 H+ [extracellular] + Nitrite [cytosol] + Menaquinone 8 [cytosol]
   Genes: nirB [WP_002208886.1]

90. Nitrate reductase cytochrome-c type (2 protons translocated)
   3 H+ [extracellular] + Nitrate [cytosol] + Cytochrome-C-red [cytosol] <=> H2O [cytosol] + Nitrite [cytosol] + Cytochrome-C-ox [cytosol]
   Genes: napC [WP_002208531.1] or napA [WP_002208534.1] or napB [WP_002214527.1] or nirD [WP_002208887.1] or nirB [WP_002208886.1]

91. Tetradecanoate transport via proton symport
   H+ [extracellular] + Myristic acid [extracellular] <=> H+ [cytosol] + Myristic acid [cytosol]
   Genes: fadL [WP_002209702.1]

92. phosphonate-transporting ATPase, EC 3.6.3.28, 7.3.2.2
   H2O [cytosol] + ATP [cytosol] + Phosphonate [extracellular] => ADP [cytosol] + Phosphate [cytosol] + H+ [cytosol] + Phosphonate [cytosol]
   Genes: phnC [WP_002210787.1] or phnD [WP_002210788.1] or phnE [WP_002210789.1] or phnE [WP_002210790.1]

93. manganese transport in via proton symport, EC 2.A.55.-.-
   Mn2+ [extracellular] + H+ [extracellular] => Mn2+ [cytosol] + H+ [cytosol]
   Genes: YPO_RS15860 [WP_002211621.1]

94. cobalt (Co+2) transport via diffusion (extracellular to periplasm)
   Co2+ [cytosol] <=> Co2+ [extracellular]
   Genes: zntB [WP_002227906.1] or corA [WP_002211480.1]

95. Nitrate reductase (Ubiquinol-8) (periplasm), EC 1.7.99.4
   2 H+ [cytosol] + Nitrate [cytosol] + Ubiquinol-8 [cytosol] => H2O [cytosol] + 2 H+ [extracellular] + Nitrite [cytosol] + Ubiquinone-8 [cytosol]
   Genes: napB [WP_002214527.1] and napC [WP_002208531.1]

96. L-methionine S-oxide transport via ABC system
   H2O [cytosol] + ATP [cytosol] + L-Methionine S-oxide [extracellular] => ADP [cytosol] + Phosphate [cytosol] + H+ [cytosol] + L-Methionine S-oxide [cytosol]
   Genes: (YPO_RS07575 [WP_002208775.1] or YPO_RS06310 [WP_002212160.1]) and (YPO_RS06305 [WP_002212159.1] or YPO_RS07565 [WP_002208777.1])

97. Mercury (Hg+2) ABC transporter (periplasm)
   H2O [cytosol] + ATP [cytosol] + Hg2+ [cytosol] => ADP [cytosol] + Phosphate [cytosol] + H+ [cytosol] + Hg2+ [extracellular]
   Genes: YPO_RS20180 [WP_002211497.1] or copA [WP_002208579.1]

98. D-malate transport in via proton symport
   H+ [extracellular] + D-Malate [extracellular] <=> H+ [cytosol] + D-Malate [cytosol]
   Genes: YPO_RS21075 [WP_002209553.1]

99. Fe(III)dicitrate-ABC transport, EC 3.6.3.34, 7.2.2.r
   H2O [cytosol] + ATP [cytosol] + Fe(III)dicitrate [extracellular] => ADP [cytosol] + Phosphate [cytosol] + H+ [cytosol] + Fe(III)dicitrate [cytosol]
   Genes: YPO_RS22425 [WP_002211376.1] or YPO_RS07695 [WP_002231265.1] or YPO_RS22420 [WP_002231264.1] or YPO_RS07535 [WP_002215451.1]

100. ATP phosphohydrolase (polar-amino-acid-importing), EC 3.6.3.21, 3.A.1.3.-
   H2O [cytosol] + ATP [cytosol] + L-Arginine [extracellular] => ADP [cytosol] + Phosphate [cytosol] + L-Arginine [cytosol] + H+ [cytosol]
   Genes: artJ [WP_002211368.1] or artQ [WP_002211369.1] or artP [WP_002228008.1] or artM [WP_002211370.1]

101. arginine/ornithine antiporter (periplasm)
   L-Arginine [extracellular] + Ornithine [cytosol] <=> L-Arginine [cytosol] + Ornithine [extracellular]
   Genes: YPO_RS12535 [WP_002211017.1]

102. ornithine transport via ABC system, EC 3.6.3.21
   H2O [cytosol] + ATP [cytosol] + Ornithine [extracellular] => ADP [cytosol] + Phosphate [cytosol] + Ornithine [cytosol] + H+ [cytosol]
   Genes: hisP [WP_002209738.1] or YPO_RS14870 [WP_002209736.1] or YPO_RS14875 [WP_002209737.1] or hisJ [WP_002216029.1]

103. cytochrome oxidase bd (menaquinol-8: 2 protons) (periplasm)
   0.5 O2 [cytosol] + 2 H+ [cytosol] + Menaquinol 8 [cytosol] => H2O [cytosol] + 2 H+ [extracellular] + Menaquinone 8 [cytosol]
   Genes: cydA [WP_002210730.1] or cyoA [WP_002208649.1] or YPO_RS16770 [WP_002208651.1] or cydB [WP_002210731.1] or sdhC [WP_002210722.1] or YPO_RS16775 [WP_002208652.1] or cyoB [WP_002208650.1]

104. monosaccharide-transporting ATPase, EC 3.6.3.17
   H2O [cytosol] + ATP [cytosol] + D-Ribose [extracellular] => ADP [cytosol] + Phosphate [cytosol] + H+ [cytosol] + D-Ribose [cytosol]
   Genes: rbsD [WP_002210027.1] or rbsD [WP_002212252.1]

105. Hypoxanthine ion-coupled transport
   H+ [extracellular] + HYXN [extracellular] <=> H+ [cytosol] + HYXN [cytosol]
   Genes: YPO_RS19135 [WP_002210039.1]

106. sulfoacetate transport via ABC system
   H2O [cytosol] + ATP [cytosol] + Sulfoacetate [extracellular] => ADP [cytosol] + Phosphate [cytosol] + H+ [cytosol] + Sulfoacetate [cytosol]
   Genes: ssuB [WP_002210036.1] or ssuC [WP_002213853.1] or YPO_RS19105 [WP_002210033.1]

107. thiosulfate transport via ABC system, EC 3.6.3.25, 7.3.2.d
   H2O [cytosol] + ATP [cytosol] + H2S2O3 [extracellular] => ADP [cytosol] + Phosphate [cytosol] + H+ [cytosol] + H2S2O3 [cytosol]
   Genes: YPO_RS16065 [WP_002208512.1] or cysA [WP_002208509.1]

108. maltohexaose transport via ABC system (periplasm)
   H2O [cytosol] + ATP [cytosol] + Maltohexaose [extracellular] => ADP [cytosol] + Phosphate [cytosol] + H+ [cytosol] + Maltohexaose [cytosol]
   Genes: YPO_RS05215 [WP_002209902.1] or malK [WP_002212091.1] or WP_002212092.1

109. TYRt6, EC 2.A.3.1.-
   H+ [extracellular] + L-Tyrosine [extracellular] <=> H+ [cytosol] + L-Tyrosine [cytosol]
   Genes: YPO_RS18075 [WP_002209327.1] or tyrP [WP_002221775.1]

110. potassium transport out via proton antiport, EC 2.A.37.-.-
   H+ [extracellular] + K+ [cytosol] <=> H+ [cytosol] + K+ [extracellular]
   Genes: kefB [WP_002212314.1]

111. ABC-type manganese permease complex, EC 3.6.3.35, 3.A.1.15.-, 7.2.2.c
   H2O [cytosol] + ATP [cytosol] + Mn2+ [extracellular] => ADP [cytosol] + Phosphate [cytosol] + Mn2+ [cytosol] + H+ [cytosol]
   Genes: yfeB [WP_002211843.1] and yfeD [WP_002211845.1] and yfeA [WP_002211842.1] and yfeC [WP_002211844.1]

112. Vitamin ABC transport
   H2O [cytosol] + ATP [cytosol] + Vitamin B12 [extracellular] => ADP [cytosol] + Phosphate [cytosol] + H+ [cytosol] + Vitamin B12 [cytosol]
   Genes: btuF [WP_002222100.1] or btuD [WP_002211826.1] or btuC [WP_002220283.1]

113. choline transport via proton symport (periplasm)
   H+ [extracellular] + Choline [extracellular] <=> H+ [cytosol] + Choline [cytosol]
   Genes: YPO_RS06845 [WP_002430091.1] or YPO_RS13470 [WP_002210215.1]

114. methanesulfonate transport via ABC system
   H2O [cytosol] + ATP [cytosol] + methanesulfonate [extracellular] => ADP [cytosol] + Phosphate [cytosol] + H+ [cytosol] + methanesulfonate [cytosol]
   Genes: ssuB [WP_002210036.1] or ssuC [WP_002213853.1] or YPO_RS19105 [WP_002210033.1]

115. Uracil permease, EC 2.A.40.-.-
   H+ [extracellular] + Uracil [extracellular] <=> H+ [cytosol] + Uracil [cytosol]
   Genes: YPO_RS06400 [WP_002210701.1]

116. ATP phosphohydrolase (polar-amino-acid-importing), EC 3.6.3.21, 7.4.2.1
   H2O [cytosol] + ATP [cytosol] + L-Glutamine [extracellular] => ADP [cytosol] + Phosphate [cytosol] + L-Glutamine [cytosol] + H+ [cytosol]
   Genes: YPO_RS17185 [WP_002208732.1] or glnQ [WP_002210237.1] or glnH [WP_002210235.1] or glnP [WP_002210236.1]

117. Octadecanoate transport via proton symport
   H+ [extracellular] + ocdca [extracellular] <=> H+ [cytosol] + ocdca [cytosol]
   Genes: fadL [WP_002209702.1]

118. Lactose transport via proton symport (periplasm)
   H+ [extracellular] + LACT [extracellular] <=> H+ [cytosol] + LACT [cytosol]
   Genes: YPO_RS08905 [WP_042468818.1]

119. L-rhamnose transport via proton symport
   H+ [extracellular] + L-Rhamnose [extracellular] <=> H+ [cytosol] + L-Rhamnose [cytosol]
   Genes: rhaT [WP_002209111.1]

120. thiamine transport via ABC system, EC 7.6.2.p
   H2O [cytosol] + ATP [cytosol] + Thiamin [extracellular] => ADP [cytosol] + Phosphate [cytosol] + H+ [cytosol] + Thiamin [cytosol]
   Genes: thiP [WP_002214276.1] and thiQ [WP_002210464.1] and thiB [WP_002214274.1]

121. PHEt6, EC 2.A.3.1.-
   L-Phenylalanine [extracellular] + H+ [extracellular] <=> L-Phenylalanine [cytosol] + H+ [cytosol]
   Genes: YPO_RS18075 [WP_002209327.1] and YPO_RS09700 [WP_002211055.1]

122. Maltose permease MAL31, EC 2.A.56.-.-
   H+ [extracellular] + L-Malate [extracellular] <=> H+ [cytosol] + L-Malate [cytosol]
   Genes: YPO_RS02735 [WP_002209123.1]

123. adenine transport in via proton symport
   H+ [extracellular] + Adenine [extracellular] <=> H+ [cytosol] + Adenine [cytosol]
   Genes: YPO_RS21640 [WP_002215577.1]

124. L-cystine transport via ABC system, EC 3.A.1.3.-
   H2O [cytosol] + ATP [cytosol] + L-Cystine [extracellular] <=> ADP [cytosol] + Phosphate [cytosol] + H+ [cytosol] + L-Cystine [cytosol]
   Genes: tcyL [WP_002211158.1] or tcyJ [WP_002211157.1] or tcyN [WP_002211159.1]

125. Adenosylcobalamin transport via ABC system (periplasm), EC 3.6.3.33
   H2O [cytosol] + ATP [cytosol] + Calomide [extracellular] => ADP [cytosol] + Phosphate [cytosol] + H+ [cytosol] + Calomide [cytosol]
   Genes: btuC [WP_002220283.1] or btuF [WP_002222100.1] or btuD [WP_002211826.1]

126. D-alanyl-D-alanine (DalaDala) transport via ABC system (periplasm), EC 3.6.3.23
   H2O [cytosol] + ATP [cytosol] + Ala-Ala [extracellular] => ADP [cytosol] + Phosphate [cytosol] + H+ [cytosol] + Ala-Ala [cytosol]
   Genes: dppD [WP_002209562.1] or dppC [WP_002209563.1] or dppA [WP_002209564.1] or WP_161597821.1

127. Chloride/proton antiport
   H+ [cytosol] + 2 Cl- [extracellular] <=> H+ [extracellular] + 2 Cl- [cytosol]
   Genes: clcA [WP_002209364.1]

128. Transport of 4-hydroxybenzoate
   H+ [extracellular] + 4-Hydroxybenzoate [cytosol] <=> H+ [cytosol] + 4-Hydroxybenzoate [extracellular]
   Genes: aaeA [WP_002210094.1] or aaeB [WP_002210095.1]

129. H2Ot5
   H2O [cytosol] => H2O [extracellular]

130. ATP phosphohydrolase (ferric-ion-transporting), EC 3.6.3.30, 7.2.2.e
   H2O [cytosol] + ATP [cytosol] + fe3 [extracellular] => ADP [cytosol] + Phosphate [cytosol] + H+ [cytosol] + fe3 [cytosol]

131. O2 transport via diffusion
   O2 [extracellular] <=> O2 [cytosol]

132. Methanol diffusion
   Methanol [extracellular] <=> Methanol [cytosol]

133. CO2 transporter via diffusion
   CO2 [extracellular] <=> CO2 [cytosol]

134. transport of 4-hydroxybenzyl alcohol [extraorganism-cytosol](passive)
   4-Hydroxy-benzylalcohol [cytosol] => 4-Hydroxy-benzylalcohol [extracellular]

135. Na+/Proline-L symporter
   L-Proline [extracellular] + Na+ [extracellular] <=> L-Proline [cytosol] + Na+ [cytosol]
   Genes: putP [WP_002211164.1]

136. L-proline transport via diffusion (extracellular to periplasm)
   L-Proline [cytosol] <=> L-Proline [extracellular]
   Genes: YPO_RS03325 [WP_002209244.1]

137. nonpolar-amino-acid-transporting ATPase, EC 3.6.3.22
   H2O [cytosol] + ATP [cytosol] + L-Proline [extracellular] => ADP [cytosol] + Phosphate [cytosol] + H+ [cytosol] + L-Proline [cytosol]
   Genes: proV [WP_002212210.1] or proW [WP_002212209.1] or proX [WP_002215933.1]

138. L-proline transport in via proton symport
   H+ [extracellular] + L-Proline [extracellular] <=> H+ [cytosol] + L-Proline [cytosol]
   Genes: YPO_RS03325 [WP_002209244.1] or proY [WP_002208679.1]

139. Copper transport via ABC system
   H2O [cytosol] + ATP [cytosol] + Cu2+ [extracellular] => ADP [cytosol] + Phosphate [cytosol] + Cu2+ [cytosol] + H+ [cytosol]
   Genes: YPO_RS20180 [WP_002211497.1] or copA [WP_002208579.1]

140. Copper-transporting ATPase, EC 3.6.3.-, 3.6.3.4, 3.A.3.-.-
   H2O [cytosol] + ATP [cytosol] + Cu2+ [cytosol] => ADP [cytosol] + Phosphate [cytosol] + Cu2+ [extracellular] + H+ [cytosol]
   Genes: YPO_RS20180 [WP_002211497.1] or copA [WP_002208579.1]

141. nonpolar-amino-acid-transporting ATPase, EC 3.6.3.22
   H2O [cytosol] + ATP [cytosol] + L-Leucine [extracellular] => ADP [cytosol] + Phosphate [cytosol] + H+ [cytosol] + L-Leucine [cytosol]
   Genes: livH [WP_002211509.1] or livF [WP_002211512.1] or YPO_RS20110 [WP_002211510.1] or livG [WP_002211511.1] or YPO_RS20120 [WP_002211508.1]

142. L-leucine transport in via proton antiport (vacuolar)
   H+ [extracellular] + L-Leucine [cytosol] <=> H+ [cytosol] + L-Leucine [extracellular]
   Genes: yjeH [WP_002212192.1]

143. iron (II) transport via ABC system
   H2O [cytosol] + ATP [cytosol] + Fe2+ [extracellular] => ADP [cytosol] + Phosphate [cytosol] + H+ [cytosol] + Fe2+ [cytosol]
   Genes: YPO_RS10710 [WP_002212052.1] or YPO_RS10725 [WP_002212049.1] or YPO_RS10715 [WP_002212051.1] or YPO_RS10720 [WP_002353352.1]

144. iron (II) transport via diffusion (extracellular to periplasm)
   Fe2+ [cytosol] <=> Fe2+ [extracellular]
   Genes: efeU [WP_002211165.1] or feoB [WP_002208919.1]

145. nonpolar-amino-acid-transporting ATPase, EC 3.6.3.22
   H2O [cytosol] + ATP [cytosol] + L-Methionine [extracellular] => ADP [cytosol] + Phosphate [cytosol] + L-Methionine [cytosol] + H+ [cytosol]
   Genes: YPO_RS07570 [WP_002208776.1] or metN [WP_002212161.1] or ((YPO_RS07575 [WP_002208775.1] or YPO_RS06310 [WP_002212160.1]) and (YPO_RS06305 [WP_002212159.1] or YPO_RS07565 [WP_002208777.1]))

146. L-methionine transport out via proton antiport
   L-Methionine [cytosol] + H+ [extracellular] <=> L-Methionine [extracellular] + H+ [cytosol]
   Genes: yjeH [WP_002212192.1]

147. zinc transport via ABC system, EC 3.A.1.15.-, 7.2.2.s
   H2O [cytosol] + ATP [cytosol] + Zn2+ [extracellular] => ADP [cytosol] + Phosphate [cytosol] + Zn2+ [cytosol] + H+ [cytosol]
   Genes: znuC [WP_002228434.1] or znuA [WP_002227944.1] or znuB [WP_002211197.1]

148. ZN2t4
   Zn2+ [cytosol] + H+ [extracellular] + K+ [extracellular] <=> Zn2+ [extracellular] + H+ [cytosol] + K+ [cytosol]
   Genes: zitB [WP_002210743.1]

149. spermidine transport via ABC system, EC 3.6.3.31
   H2O [cytosol] + ATP [cytosol] + Spermidine [extracellular] => ADP [cytosol] + Phosphate [cytosol] + H+ [cytosol] + Spermidine [cytosol]
   Genes: (potH [WP_002208759.1] and potI [WP_002208758.1] and potG [WP_002208760.1]) or YPO_RS15180 [WP_002209787.1] or YPO_RS15175 [WP_002209786.1] or YPO_RS15185 [WP_002209788.1] or YPO_RS15200 [WP_002209791.1]

150. spermidine transport in via proton antiport
   H+ [extracellular] + Spermidine [cytosol] <=> H+ [cytosol] + Spermidine [extracellular]
   Genes: mdtJ [WP_002211188.1] or mdtI [WP_002211187.1]

151. ATP phosphohydrolase (polar-amino-acid-importing), EC 3.6.3.21
   H2O [cytosol] + ATP [cytosol] + L-Lysine [extracellular] => ADP [cytosol] + Phosphate [cytosol] + L-Lysine [cytosol] + H+ [cytosol]
   Genes: hisP [WP_002209738.1] or YPO_RS14870 [WP_002209736.1] or YPO_RS14875 [WP_002209737.1] or hisJ [WP_002216029.1]

152. L-lysine transport in via proton symport (periplasm)
   L-Lysine [extracellular] + H+ [extracellular] <=> L-Lysine [cytosol] + H+ [cytosol]
   Genes: YPO_RS07525 [WP_002208786.1]

153. L-lysine transport out via proton antiport reversible
   L-Lysine [cytosol] + H+ [extracellular] <=> L-Lysine [extracellular] + H+ [cytosol]
   Genes: YPO_RS03420 [WP_002210501.1] or YPO_RS01915 [WP_002212303.1]

154. magnesium transport in/out via permease (no H+), EC 1.A.35.-.-
   Mg [cytosol] <=> Mg [extracellular]
   Genes: zntB [WP_002227906.1] or corA [WP_002211480.1]

155. Mg2+-importing ATPase, EC 3.6.3.2, 7.2.2.m
   H2O [cytosol] + ATP [cytosol] + Mg [extracellular] => ADP [cytosol] + Phosphate [cytosol] + H+ [cytosol] + Mg [cytosol]

156. nonpolar-amino-acid-transporting ATPase, EC 3.6.3.22
   H2O [cytosol] + ATP [cytosol] + L-Isoleucine [extracellular] => ADP [cytosol] + Phosphate [cytosol] + H+ [cytosol] + L-Isoleucine [cytosol]
   Genes: YPO_RS20110 [WP_002211510.1] or livG [WP_002211511.1] or YPO_RS20120 [WP_002211508.1] or livH [WP_002211509.1] or livF [WP_002211512.1]

157. L-isoleucine transport in via proton antiport (vacuolar)
   H+ [extracellular] + L-Isoleucine [cytosol] <=> H+ [cytosol] + L-Isoleucine [extracellular]
   Genes: yjeH [WP_002212192.1]

158. nonpolar-amino-acid-transporting ATPase, EC 3.6.3.22
   H2O [cytosol] + ATP [cytosol] + L-Valine [extracellular] => ADP [cytosol] + Phosphate [cytosol] + H+ [cytosol] + L-Valine [cytosol]
   Genes: YPO_RS20110 [WP_002211510.1] or livG [WP_002211511.1] or YPO_RS20120 [WP_002211508.1] or livH [WP_002211509.1] or livF [WP_002211512.1]

159. L-valine:proton antiport
   H+ [extracellular] + L-Valine [cytosol] <=> H+ [cytosol] + L-Valine [extracellular]
   Genes: yjeH [WP_002212192.1]

Subsystem: Transport